Pflur_iSB1139 (auz107/DS_Lab): Alternate Carbon Metabolism
Organism: an organism or community that the file does not name
24 reactions and 26 genes.

- 1-kestotriose + sucrose ⇌ 1,6-kestotetraose + beta-D-glucose in the cytoplasm. levansucrase (EC 2.4.1.10), encoded by 1_PFLU2294.
- 2 sucrose ⇌ 6-kestotriose + beta-D-glucose in the cytoplasm. levansucrase (EC 2.4.1.10), encoded by 1_PFLU2294.
- DIMBOA-Glc ⇌ beta-D-glucose + DIMBOA in the cytoplasm. putative beta-glucosidase__periplasmic beta-glucosidase precursor (EC 3.2.1.21), encoded by 1_PFLU4082 or 1_PFLU1399.
- trehalose 6-phosphate ⇌ beta-D-glucose + beta-D-glucose-6-phosphate in the cytoplasm. trehalose-6-phosphate hydrolase (EC 3.2.1.93), encoded by 1_PFLU5039.
- 2-dehydro-3-deoxy-D-gluconate + ATP ⇌ 2-keto-3-deoxy-6-phospho-gluconate + ADP in the cytoplasm. 2-dehydro-3-deoxygluconokinase (EC 2.7.1.45), encoded by 1_PFLU2624.
- ATP + D-ribose-5-phosphate ⇌ 5-phosphoribosyl 1-pyrophosphate + AMP in the cytoplasm. ribose-phosphate pyrophosphokinase (EC 2.7.6.1), encoded by 1_PFLU0732.
- ATP + glycerate → 2-phosphoglycerate + ADP in the cytoplasm. glycerate kinase (EC 2.7.1.-), encoded by 1_PFLU3004.
- beta-D-galactose ⇌ alpha-D-galactose in the cytoplasm. putative aldose 1-epimerase__putative aldose 1-epimerase (EC 5.1.3.3), encoded by 1_PFLU2375 or 1_PFLU6051.
- D-galactarate ⇌ 5-keto-4-deoxy-D-glucarate in the cytoplasm. D-galactarate dehydratase (EC 4.2.1.42), encoded by 1_PFLU0852.
- 5-keto-4-deoxy-D-glucarate ⇌ pyruvate + tartronate semialdehyde in the cytoplasm. alpha;-dehydro-beta;-deoxy-D-glucarate aldolase, encoded by 1_PFLU3276.
- D-glucarate ⇌ 5-keto-4-deoxy-D-glucarate in the cytoplasm. putative glucarate dehydratase__putative glucarate dehydratase__glucarate dehydratase (EC 4.2.1.40), encoded by 1_PFLU2284 or 1_PFLU2289 or 1_PFLU4261.
- D-galactonate [extracellular] → D-galactonate [cytoplasm]. D-galactonate transporter, encoded by 1_PFLU0033.
- D-glucarate [extracellular] → D-glucarate [cytoplasm]. Glucarate permease, encoded by 1_PFLU0851.
- D-sorbitol + NAD+ ⇌ D-fructose + NADH in the cytoplasm. sorbitol dehydrogenase (EC 1.1.1.14), encoded by 1_PFLU2474.
- mannitol + NAD+ ⇌ D-fructose + NADH in the cytoplasm. putative mannitol 2-dehydrogenase (EC 1.1.1.67), encoded by 1_PFLU2741.
- D-xylose ⇌ D-xylulose in the cytoplasm. xylose isomerase (EC 5.3.1.5), encoded by 1_PFLU2301.
- ATP + D-xylulose → ADP + D-xylulose-5-phosphate in the cytoplasm. xylulose kinase (EC 2.7.1.17), encoded by 1_PFLU2740.
- ethylene glycol + NAD+ ⇌ glycolaldehyde + NADH in the cytoplasm. glycolaldehyde reductase, encoded by 1_PFLU1412.
- formamide → ammonia + formate in the cytoplasm. formamidase (EC 3.5.1.49), encoded by 1_PFLU2534.
- L-iditol + NAD+ ⇌ NADH + sorbose in the cytoplasm. sorbitol dehydrogenase (EC 1.1.1.14), encoded by 1_PFLU2474.
- N-acetyl-D-glucosamine-6-phosphate → acetate + D-glucosamine-6-phosphate in the cytoplasm. putative N-acetylglucosamine-6-phosphate deacetylase (EC 3.5.1.25), encoded by 1_PFLU5025.
- ATP + L-aspartate + O-ureidohomoserine → AMP + canavaninosuccinate + diphosphate in the cytoplasm. argininosuccinate synthase (EC 6.3.4.5), encoded by 1_PFLU1156.
- canavaninosuccinate → canavanine + fumarate in the cytoplasm. argininosuccinate lyase (EC 4.3.2.1), encoded by 1_PFLU5936.
- canavanine ⇌ L-canaline + urea in the cytoplasm. putative arginase (EC 3.5.3.1), encoded by 1_PFLU3261.

Genes: 1_PFLU2294, 1_PFLU2624, 1_PFLU3276, 1_PFLU0732, 1_PFLU3004, 1_PFLU2375, 1_PFLU6051, 1_PFLU3261, 1_PFLU5936, 1_PFLU0852, 1_PFLU0033, 1_PFLU2284, 1_PFLU2289, 1_PFLU4261, 1_PFLU0851, 1_PFLU4082, 1_PFLU1399, 1_PFLU2474, 1_PFLU2301, 1_PFLU2740, 1_PFLU1412, 1_PFLU2534, 1_PFLU2741, 1_PFLU5025, 1_PFLU1156, 1_PFLU5039